Pathway: Glycerophospholipid metabolism - Haemophilus influenzae Hi375
KEGG pathway hih00564
Organism: Haemophilus influenzae Hi375 (Prokaryotes > Bacteria > other Gammaproteobacteria > Haemophilus)
Genes are placed on KEGG's reference pathway by orthology. The organism may not use every step.
Class: Metabolism > Lipid metabolism

Phosphatidylethanolamine (PE) biosynthesis, PA => PS => PE (module M00093, complete in this genome)
1) Phosphatidate => CDP-diacylglycerol. CTP + Phosphatidate <=> Diphosphate + CDP-diacylglycerol (R01799, EC 2.7.7.41). Catalysed by phosphatidate cytidylyltransferase: NF38_00380.
2) CDP-diacylglycerol => Phosphatidylserine. CDP-diacylglycerol + L-Serine <=> CMP + Phosphatidylserine (R01800, EC 2.7.8.8). Catalysed by CDP-diacylglycerol---serine O-phosphatidyltransferase: pssA (NF38_02945).
3) Phosphatidylserine => Phosphatidylethanolamine. Phosphatidylserine <=> Phosphatidylethanolamine + CO2 (R02055, EC 4.1.1.65). Catalysed by phosphatidylserine decarboxylase: NF38_04620.

Further reactions
  1,2-Diacyl-sn-glycerol => Phosphatidate. ATP + 1,2-Diacyl-sn-glycerol <=> ADP + Phosphatidate (R02240, EC 2.7.1.107). Catalysed by diacylglycerol kinase (ATP): NF38_03705.
  sn-Glycero-3-phosphocholine => sn-Glycerol 3-phosphate + Choline. sn-Glycero-3-phosphocholine + H2O <=> Choline + sn-Glycerol 3-phosphate (R01030, EC 3.1.4.46). Catalysed by glycerophosphoryl diester phosphodiesterase: NF38_01695.
  sn-Glycerol 3-phosphate <=> Glycerone phosphate. sn-Glycerol 3-phosphate + NAD+ <=> Glycerone phosphate + NADH + H+ (R00842, EC 1.1.1.94). Catalysed by glycerol-3-phosphate dehydrogenase (NAD(P)+): NF38_01450.
  1-Acyl-sn-glycerol 3-phosphate => Phosphatidate. Phosphatidate + CoA <=> 1-Acyl-sn-glycerol 3-phosphate + Acyl-CoA (R02241, EC 2.3.1.51). Catalysed by 1-acyl-sn-glycerol-3-phosphate acyltransferase: NF38_01275.
  sn-Glycerol 3-phosphate <=> Glycerone phosphate. sn-Glycerol 3-phosphate + NADP+ <=> Glycerone phosphate + NADPH + H+ (R00844, EC 1.1.1.94). Catalysed by glycerol-3-phosphate dehydrogenase (NAD(P)+): NF38_01450.
  sn-Glycerol 3-phosphate <=> Glycerone phosphate. sn-Glycerol 3-phosphate + FAD <=> Glycerone phosphate + FADH2 (R00848, EC 1.1.5.3). Catalysed by glycerol-3-phosphate dehydrogenase: NF38_01705; glycerol-3-phosphate dehydrogenase subunit B: NF38_01710; glycerol-3-phosphate dehydrogenase subunit C: glpC (NF38_01715).
  sn-Glycerol 3-phosphate => 1-Acyl-sn-glycerol 3-phosphate. sn-Glycerol 3-phosphate + Acyl-CoA <=> 1-Acyl-sn-glycerol 3-phosphate + CoA (R00851, EC 2.3.1.15). Catalysed by glycerol-3-phosphate O-acyltransferase: NF38_01210.
  sn-Glycerol 3-phosphate => 1-Acyl-sn-glycerol 3-phosphate. Acyl phosphate + sn-Glycerol 3-phosphate <=> 1-Acyl-sn-glycerol 3-phosphate + Orthophosphate (R12241, EC 2.3.1.275). Catalysed by acyl phosphate:glycerol-3-phosphate acyltransferase: NF38_04070.
  sn-Glycero-3-phosphoethanolamine => Ethanolamine + sn-Glycerol 3-phosphate. sn-Glycero-3-phosphoethanolamine + H2O <=> Ethanolamine + sn-Glycerol 3-phosphate (R01470, EC 3.1.4.46). Catalysed by glycerophosphoryl diester phosphodiesterase: NF38_01695.
  CDP-diacylglycerol => Phosphatidylglycerophosphate. CDP-diacylglycerol + sn-Glycerol 3-phosphate <=> CMP + Phosphatidylglycerophosphate (R01801, EC 2.7.8.5). Catalysed by CDP-diacylglycerol---glycerol-3-phosphate 3-phosphatidyltransferase: NF38_04800.
  Phosphatidylglycerophosphate => Phosphatidylglycerol. Phosphatidylglycerophosphate + H2O <=> Phosphatidylglycerol + Orthophosphate (R02029, EC 3.1.3.27). Catalysed by phosphatidylglycerophosphatase A: NF38_07395; phosphatidylglycerophosphatase B: NF38_04375.

Other genes on the map
  NF38_01905: hydrolase [K01048; EC 3.1.1.5]

Modules complete in this genome
  Phosphatidylethanolamine (PE) biosynthesis, PA => PS => PE (M00093)
